One subsystem of AGORA2 Bacillus cereus BAG6O 2, a genome-scale metabolic model of Bacillus cereus BAG6O 2, version 2.01: 202 reactions and 83 genes (part 1 of 2).

- 14-methyl-hexa-decanoyl-ACP + CoA <-> acyl carrier protein + fa12coa,Anteiso-C17:0 CoA Anteisoheptadecanoyl-CoA in the cytosol. 14-methyl-hexa-decanoyl-ACP[acyl-carrier-protein] transferase (EC 2.3.1.180), encoded by IEM_RS06755 or WP_002111389.1. MetaNetX MNXR53361.
- 2-methylbutanoyl-CoA(4-) + acyl carrier protein <-> 2-methylbutanoyl-ACP,2-methylbutyryl-ACP + CoA in the cytosol. 2-methylbutanoyl-CoA[acyl-carrier-protein] transferase (EC 2.3.1.180), encoded by WP_002111389.1 or IEM_RS06755. MetaNetX MNXR53357.
- 12-methyl-tetra-decanoyl-ACP + CoA <-> acyl carrier protein + fa4coa,Anteiso-C15:0 CoA Anteisopentadecanoyl-CoA in the cytosol. 12-methyl-tetra-decanoyl-ACP[acyl-carrier-protein] transferase (EC 2.3.1.180), encoded by IEM_RS06755 or WP_002111389.1. MetaNetX MNXR53360.
- acyl carrier protein + isobutyryl-CoA(4-) <-> 2-methylpropionyl-ACP,isobutyryl-ACP + CoA in the cytosol. 2-methylpropionyl-CoA[acyl-carrier-protein] transferase (EC 2.3.1.180), encoded by IEM_RS06755 or WP_002111389.1. MetaNetX MNXR53359.
- 14-methyl-pentadecanoyl-ACP + CoA <-> acyl carrier protein + fa6coa,Iso-C16:0 CoA Isohexadecanoyl-CoA in the cytosol. 14-methyl-pentadecanoyl-ACP[acyl-carrier-protein] transferase (EC 2.3.1.180), encoded by WP_002111389.1 or IEM_RS06755. MetaNetX MNXR53365.
- 15-methyl-hexa-decanoyl-ACP + CoA <-> acyl carrier protein + fa11coa, Iso-C17:0 CoA Isoheptadecanoyl-CoA in the cytosol. 15-methyl-hexa-decanoyl-ACP[acyl-carrier-protein] transferase (EC 2.3.1.180), encoded by IEM_RS06755 or WP_002111389.1. MetaNetX MNXR53363.
- 13-methyl-tetra-decanoyl-ACP + CoA <-> acyl carrier protein + fa3coa,Iso-C15:0 CoA Isopentadecanoyl-CoA in the cytosol. 13-methyl-tetra-decanoyl-ACP[acyl-carrier-protein] transferase (EC 2.3.1.180), encoded by WP_002111389.1 or IEM_RS06755. MetaNetX MNXR53362.
- 12-methyl-tridecanoyl-ACP + CoA <-> acyl carrier protein + fa1coa,Iso-C14:0 CoA Isotetradecanoyl-CoA in the cytosol. 12-methyl-tridecanoyl-ACP[acyl-carrier-protein] transferase (EC 2.3.1.180), encoded by IEM_RS06755 or WP_002111389.1. MetaNetX MNXR53364.
- acyl carrier protein + Isovaleryl-CoA <-> 3-methylbutanoyl-ACP,isovaleryl-ACP + CoA in the cytosol. 3-methylbutanoyl-CoA[acyl-carrier-protein] transferase (EC 2.3.1.180), encoded by WP_002111389.1 or IEM_RS06755. MetaNetX MNXR53358.
- CoA + Palmitoyl-ACP (n-C16:0ACP) <-> acyl carrier protein + Palmitoyl-CoA (n-C16:0CoA) in the cytosol. hexadecanoyl-ACP[acyl-carrier-protein] transferase (EC 2.3.1.180), encoded by WP_002111389.1 or IEM_RS06755. MetaNetX MNXR78083.
- CoA + Octadecanoyl-ACP (n-C18:0ACP) <-> acyl carrier protein + Stearoyl-CoA (n-C18:0CoA) in the cytosol. stearyl-ACP[acyl-carrier-protein] transferase (EC 2.3.1.180), encoded by WP_002111389.1 or IEM_RS06755. MetaNetX MNXR53368.
- CoA + Myristoyl-ACP (n-C14:0ACP) <-> acyl carrier protein + Tetradecanoyl-CoA (n-C14:0CoA) in the cytosol. tetradecanoyl-ACP[acyl-carrier-protein] transferase (EC 2.3.1.180), encoded by IEM_RS06755 or WP_002111389.1. MetaNetX MNXR53366.
- 1-tetradecanoyl-sn-glycerol 3-phosphate + Tetradecanoyl-CoA (n-C14:0CoA) -> CoA + 1,2-ditetradecanoyl-sn-glycerol 3-phosphate in the cytosol. myristoyl-1-acylglycerol-3-phosphate O-acyltransferase (EC 2.3.1.51), encoded by IEM_RS22480 or IEM_RS15690 or WP_002113389.1 or WP_002158013.1. MetaNetX MNXR94333.
- CTP + H+ + 1,2-ditetradecanoyl-sn-glycerol 3-phosphate -> CDP-1,2-ditetradecanoylglycerol + Diphosphate in the cytosol. CDP-diacylglycerol synthetase (n-C14:0) (EC 2.7.7.41), encoded by WP_000813576.1 or IEM_RS06605. MetaNetX MNXR82152.
- CDP-1,2-ditetradecanoylglycerol + Glycerol 3-phosphate -> CMP + H+ + Phosphatidylglycerophosphate (ditetradecanoyl, n-C14:0) in the cytosol. Phosphatidylglycerol synthase (n-C14:0) (EC 2.7.8.5), encoded by IEM_RS06410 or WP_002111336.1. MetaNetX MNXR69693.
- H2O + Phosphatidylglycerophosphate (ditetradecanoyl, n-C14:0) -> Phosphatidylglycerol (ditetradecanoyl, n-C14:0) + phosphate in the cytosol. phosphatidylglycerol phosphate phosphatase (n-C14:0) (EC 3.1.3.27), encoded by WP_002089340.1 or (IEM_RS11145 or IEM_RS20045 or IEM_RS15405). MetaNetX MNXR94243.
- 2 Phosphatidylglycerol (ditetradecanoyl, n-C14:0) <-> cardiolipin (tetratetradecanoyl, n-C14:0) + Glycerol in the cytosol. myristoyl-cardiolipin synthase (EC 2.7.8.-), encoded by IEM_RS17745 or IEM_RS16505 or IEM_RS20470 or IEM_RS24190 or IEM_RS13960. MetaNetX MNXR94338.
- 2 Phosphatidylglycerol (dihexadecanoyl, n-C16:0) <-> cardiolipin (tetrahexadecanoyl, n-C16:0) + Glycerol in the cytosol. palmitoyl-cardiolipin synthase (EC 2.7.8.-), encoded by IEM_RS20470 or IEM_RS24190 or IEM_RS13960 or IEM_RS17745 or IEM_RS16505. MetaNetX MNXR80553.
- 2 Phosphatidylglycerol (dioctadecanoyl, n-C18:0) <-> cardiolipin (tetraoctadecanoyl, n-C18:0) + Glycerol in the cytosol. stearoyl-cardiolipin synthase (EC 2.7.8.-), encoded by IEM_RS13960 or IEM_RS24190 or IEM_RS20470 or IEM_RS16505 or IEM_RS17745. MetaNetX MNXR80555.
- 2 Phosphatidylglycerol (12-methyl-tetradecanoyl, anteiso-C15) <-> cardiolipin (12-methyl-tetradecanoyl, anteiso-C15) + Glycerol in the cytosol. anteisopentadecanoyl-cardiolipin synthase (EC 2.7.8.-), encoded by IEM_RS16505 or IEM_RS17745 or IEM_RS13960 or IEM_RS24190 or IEM_RS20470. MetaNetX MNXR80560.
- 2 Phosphatidylglycerol (14-methyl-hexadecanoyl, anteiso-C17) <-> cardiolipin (14-methyl-hexadecanoyl, anteiso-C17) + Glycerol in the cytosol. anteisoheptadecanoyl-cardiolipin synthase (EC 2.7.8.-), encoded by IEM_RS16505 or IEM_RS17745 or IEM_RS13960 or IEM_RS24190 or IEM_RS20470. MetaNetX MNXR80557.
- 2 Phosphatidylglycerol (12-methyltridecanoyl, iso-C14) <-> cardiolipin (12-methyl-tridecanoyl, iso-C14) + Glycerol in the cytosol. isotetradecanoyl-cardiolipin synthase (EC 2.7.8.-), encoded by IEM_RS17745 or IEM_RS16505 or IEM_RS24190 or IEM_RS13960 or IEM_RS20470. MetaNetX MNXR80558.
- 2 Phosphatidylglycerol (13-methyltetradecanoyl, iso-C15) <-> cardiolipin (13-methyl-tetradecanoyl, iso-C15) + Glycerol in the cytosol. isopentadecanoyl-cardiolipin synthase (EC 2.7.8.-), encoded by IEM_RS24190 or IEM_RS13960 or IEM_RS20470 or IEM_RS17745 or IEM_RS16505. MetaNetX MNXR80559.
- 2 Phosphatidylglycerol (14-methylpentadecanoyl, iso-C16) <-> cardiolipin (14-methyl-pentadecanoyl, iso-C16) + Glycerol in the cytosol. isohexadecanoyl-cardiolipin synthase (EC 2.7.8.-), encoded by IEM_RS13960 or IEM_RS24190 or IEM_RS20470 or IEM_RS16505 or IEM_RS17745. MetaNetX MNXR80561.
- 2 Phosphatidylglycerol (15-methyl-hexadecanoyl, iso-C17) <-> cardiolipin (15-methyl-hexadecanoyl, iso-C17) + Glycerol in the cytosol. isoheptadecanoyl-cardiolipin synthase (EC 2.7.8.-), encoded by IEM_RS17745 or IEM_RS16505 or IEM_RS24190 or IEM_RS13960 or IEM_RS20470. MetaNetX MNXR80556.
- ATP + Glycerol -> ADP + Glycerol 3-phosphate + H+ in the cytosol. Glycerol Kinase (EC 2.7.1.30), encoded by IEM_RS21330 or WP_002201498.1. Rhea 21647; KEGG R00847; MetaNetX MNXR100348.
- Dodecanoyl-ACP (n-C12:0ACP) + Glycerol 3-phosphate -> 1-acyl-sn-glycerol 3-phosphate(2-) + acyl carrier protein in the cytosol. glycerol-3-phosphate acyltransferase (C12:0) (EC 2.3.1.15), encoded by (WP_002109931.1 or WP_002111128.1) or (IEM_RS05425 and IEM_RS06760). MetaNetX MNXR55513.
- 1-acyl-sn-glycerol 3-phosphate(2-) + Dodecanoyl-ACP (n-C12:0ACP) -> acyl carrier protein + 1,2-didodecanoyl-sn-glycerol 3-phosphate in the cytosol. 1-tetradecanoyl-sn-glycerol 3-phosphate O-acyltransferase (n-C12:0) (EC 2.3.1.51), encoded by IEM_RS15690 or WP_002113389.1 or WP_002158013.1 or IEM_RS22480. MetaNetX MNXR68311.
- CTP + H+ + 1,2-didodecanoyl-sn-glycerol 3-phosphate -> CDP-1,2-didodecanoylglycerol + Diphosphate in the cytosol. CDP-diacylglycerol synthetase (n-C12:0) (EC 2.7.7.41), encoded by IEM_RS06605 or WP_000813576.1. MetaNetX MNXR68647.
- CDP-1,2-didodecanoylglycerol + Glycerol 3-phosphate -> CMP + H+ + Phosphatidylglycerophosphate (didodecanoyl, n-C12:0) in the cytosol. Phosphatidylglycerol synthase (n-C12:0) (EC 2.7.8.5), encoded by IEM_RS06410 or WP_002111336.1. MetaNetX MNXR69692.
- H2O + Phosphatidylglycerophosphate (didodecanoyl, n-C12:0) -> Phosphatidylglycerol (didodecanoyl, n-C12:0) + phosphate in the cytosol. phosphatidylglycerol phosphate phosphatase (n-C14:0) (EC 3.1.3.27), encoded by WP_002089340.1 or (IEM_RS15405 or IEM_RS20045 or IEM_RS11145). MetaNetX MNXR69680.
- CDP-1,2-didodecanoylglycerol + L-serine -> CMP + H+ + phosphatidylserine (didodecanoyl, n-C12:0) in the cytosol. Phosphatidylserine syntase (n-C12:0) (EC 2.7.8.8), encoded by IEM_RS19375 or WP_002158661.1 or WP_002085344.1 or IEM_RS01110. MetaNetX MNXR69812.
- H+ + phosphatidylserine (didodecanoyl, n-C12:0) -> CO2 + phosphatidylethanolamine (didodecanoyl, n-C12:0) in the cytosol. Phosphatidylserine decarboxylase (n-C12:0) (EC 4.1.1.65), encoded by WP_002111925.1 or IEM_RS09200. MetaNetX MNXR84034.
- 1-acyl-sn-glycerol 3-phosphate(2-) + H2O -> laurate + Glycerol 3-phosphate + H+ in the cytosol. Lysophospholipase L1 (2-acylglycerophosphotidate, n-C12:0) (EC 3.1.1.5), encoded by IEM_RS11135 or IEM_RS17470. MetaNetX MNXR3269.
- Glycerol 3-phosphate + Myristoyl-ACP (n-C14:0ACP) -> 1-tetradecanoyl-sn-glycerol 3-phosphate + acyl carrier protein in the cytosol. glycerol-3-phosphate acyltransferase (C14:0) (EC 2.3.1.15), encoded by (WP_002111128.1 or WP_002109931.1) or (IEM_RS06760 and IEM_RS05425). MetaNetX MNXR69065.
- 1-tetradecanoyl-sn-glycerol 3-phosphate + Myristoyl-ACP (n-C14:0ACP) -> acyl carrier protein + 1,2-ditetradecanoyl-sn-glycerol 3-phosphate in the cytosol. 1-tetradecanoyl-sn-glycerol 3-phosphate O-acyltransferase (n-C14:0) (EC 2.3.1.51), encoded by WP_002158013.1 or WP_002113389.1 or IEM_RS15690 or IEM_RS22480. MetaNetX MNXR81582.
- 1-tetradecanoyl-sn-glycerol 3-phosphate + H2O -> Glycerol 3-phosphate + H+ + tetradecanoate (n-C14:0) in the cytosol. Lysophospholipase L1 (2-acylglycerophosphotidate, n-C14:0) (EC 3.1.1.5), encoded by IEM_RS17470 or IEM_RS11135. MetaNetX MNXR3270.
- Glycerol 3-phosphate + cis-tetradec-7-enoyl-[acyl-carrier protein] (n-C14:1) -> 1-tetradec-7-enoyl-sn-glycerol 3-phosphate + acyl carrier protein in the cytosol. glycerol-3-phosphate acyltransferase (C14:1) (EC 2.3.1.15), encoded by (WP_002111128.1 or WP_002109931.1) or (IEM_RS05425 and IEM_RS06760). MetaNetX MNXR69066.
- 1-tetradec-7-enoyl-sn-glycerol 3-phosphate + cis-tetradec-7-enoyl-[acyl-carrier protein] (n-C14:1) -> acyl carrier protein + 1,2-ditetradec-7-enoyl-sn-glycerol 3-phosphate in the cytosol. 1-tetradec-7-enoyl-sn-glycerol 3-phosphate O-acyltransferase (n-C14:1) (EC 2.3.1.51), encoded by WP_002158013.1 or WP_002113389.1 or IEM_RS15690 or IEM_RS22480. MetaNetX MNXR68313.
- CTP + H+ + 1,2-ditetradec-7-enoyl-sn-glycerol 3-phosphate -> CDP-1,2-ditetradec-7-enoylglycerol + Diphosphate in the cytosol. CDP-diacylglycerol synthetase (n-C14:1) (EC 2.7.7.41), encoded by WP_000813576.1 or IEM_RS06605. MetaNetX MNXR68649.
- CDP-1,2-ditetradec-7-enoylglycerol + Glycerol 3-phosphate -> CMP + H+ + Phosphatidylglycerophosphate (ditetradec-7-enoyl, n-C14:1) in the cytosol. Phosphatidylglycerol synthase (n-C14:1) (EC 2.7.8.5), encoded by IEM_RS06410 or WP_002111336.1. MetaNetX MNXR69694.
- H2O + Phosphatidylglycerophosphate (ditetradec-7-enoyl, n-C14:1) -> Phosphatidylglycerol (ditetradec-7-enoyl, n-C14:1) + phosphate in the cytosol. phosphatidylglycerol phosphate phosphatase (n-C14:1) (EC 3.1.3.27), encoded by WP_002089340.1 or (IEM_RS15405 or IEM_RS20045 or IEM_RS11145). MetaNetX MNXR94244.
- CDP-1,2-ditetradec-7-enoylglycerol + L-serine -> CMP + H+ + phosphatidylserine (ditetradec-7-enoyl, n-C14:1) in the cytosol. Phosphatidylserine syntase (n-C14:1) (EC 2.7.8.8), encoded by WP_002158661.1 or IEM_RS01110 or WP_002085344.1 or IEM_RS19375. MetaNetX MNXR69814.
- H+ + phosphatidylserine (ditetradec-7-enoyl, n-C14:1) -> CO2 + phosphatidylethanolamine (ditetradec-7-enoyl, n-C14:1) in the cytosol. Phosphatidylserine decarboxylase (n-C14:1) (EC 4.1.1.65), encoded by IEM_RS09200 or WP_002111925.1. MetaNetX MNXR94266.
- 1-tetradec-7-enoyl-sn-glycerol 3-phosphate + H2O -> Glycerol 3-phosphate + H+ + tetradecenoate (n-C14:1) in the cytosol. Lysophospholipase L1 (2-acylglycerophosphotidate, n-C14:1) (EC 3.1.1.5), encoded by IEM_RS17470 or IEM_RS11135. MetaNetX MNXR69333.
- Glycerol 3-phosphate + Palmitoyl-ACP (n-C16:0ACP) -> 1-hexadecanoyl-sn-glycerol 3-phosphate + acyl carrier protein in the cytosol. glycerol-3-phosphate acyltransferase (C16:0) (EC 2.3.1.15), encoded by (WP_002111128.1 or WP_002109931.1) or (IEM_RS05425 and IEM_RS06760). MetaNetX MNXR69067.
- 1-hexadecanoyl-sn-glycerol 3-phosphate + Palmitoyl-CoA (n-C16:0CoA) -> CoA + 1,2-dihexadecanoyl-sn-glycerol 3-phosphate in the cytosol. palmitoyl-1-acylglycerol-3-phosphate O-acyltransferase (EC 2.3.1.51), encoded by IEM_RS22480 or WP_002113389.1 or WP_002158013.1 or IEM_RS15690. MetaNetX MNXR94332.
- CTP + H+ + 1,2-dihexadecanoyl-sn-glycerol 3-phosphate -> CDP-1,2-dihexadecanoylglycerol + Diphosphate in the cytosol. CDP-diacylglycerol synthetase (n-C16:0) (EC 2.7.7.41), encoded by WP_000813576.1 or IEM_RS06605. MetaNetX MNXR82153.
- CDP-1,2-dihexadecanoylglycerol + Glycerol 3-phosphate -> CMP + H+ + Phosphatidylglycerophosphate (dihexadecanoyl, n-C16:0) in the cytosol. Phosphatidylglycerol synthase (n-C16:0) (EC 2.7.8.5), encoded by IEM_RS06410 or WP_002111336.1. MetaNetX MNXR69695.
- H2O + Phosphatidylglycerophosphate (dihexadecanoyl, n-C16:0) -> Phosphatidylglycerol (dihexadecanoyl, n-C16:0) + phosphate in the cytosol. phosphatidylglycerol phosphate phosphatase (n-C16:0) (EC 3.1.3.27), encoded by WP_002089340.1 or (IEM_RS20045 or IEM_RS11145 or IEM_RS15405). MetaNetX MNXR69683.
- CDP-1,2-dihexadecanoylglycerol + L-serine -> CMP + H+ + phosphatidylserine (dihexadecanoyl, n-C16:0) in the cytosol. Phosphatidylserine syntase (n-C16:0) (EC 2.7.8.8), encoded by WP_002158661.1 or WP_002085344.1 or IEM_RS01110 or IEM_RS19375. MetaNetX MNXR69815.
- H+ + phosphatidylserine (dihexadecanoyl, n-C16:0) -> CO2 + phosphatidylethanolamine (dihexadecanoyl, n-C16:0) in the cytosol. Phosphatidylserine decarboxylase (n-C16:0) (EC 4.1.1.65), encoded by WP_002111925.1 or IEM_RS09200. MetaNetX MNXR69804.
- 1-hexadecanoyl-sn-glycerol 3-phosphate + Palmitoyl-ACP (n-C16:0ACP) -> acyl carrier protein + 1,2-dihexadecanoyl-sn-glycerol 3-phosphate in the cytosol. 1-hexadecanoyl-sn-glycerol 3-phosphate O-acyltransferase (n-C16:0) (EC 2.3.1.51), encoded by WP_002113389.1 or IEM_RS15690 or WP_002158013.1 or IEM_RS22480. MetaNetX MNXR81583.
- 1-hexadecanoyl-sn-glycerol 3-phosphate + H2O -> Glycerol 3-phosphate + H+ + Hexadecanoate (n-C16:0) in the cytosol. Lysophospholipase L1 (2-acylglycerophosphotidate, n-C16:0) (EC 3.1.1.5), encoded by IEM_RS17470 or IEM_RS11135. MetaNetX MNXR69334.
- Glycerol 3-phosphate + cis-hexadec-9-enoyl-[acyl-carrier protein] (n-C16:1) -> 1-hexadec-9-enoyl-sn-glycerol 3-phosphate + acyl carrier protein in the cytosol. glycerol-3-phosphate acyltransferase (C16:1) (EC 2.3.1.15), encoded by (WP_002109931.1 or WP_002111128.1) or (IEM_RS05425 and IEM_RS06760). MetaNetX MNXR82925.
- 1-hexadec-9-enoyl-sn-glycerol 3-phosphate + cis-hexadec-9-enoyl-[acyl-carrier protein] (n-C16:1) -> acyl carrier protein + 1,2-dihexadec-9-enoyl-sn-glycerol 3-phosphate in the cytosol. 1-hexadec-7-enoyl-sn-glycerol 3-phosphate O-acyltransferase (n-C16:1) (EC 2.3.1.51), encoded by WP_002158013.1 or WP_002113389.1 or IEM_RS15690 or IEM_RS22480. MetaNetX MNXR81585.
- CTP + H+ + 1,2-dihexadec-9-enoyl-sn-glycerol 3-phosphate -> CDP-1,2-dihexadec-9-enoylglycerol + Diphosphate in the cytosol. CDP-diacylglycerol synthetase (n-C16:1) (EC 2.7.7.41), encoded by WP_000813576.1 or IEM_RS06605. MetaNetX MNXR68652.
- CDP-1,2-dihexadec-9-enoylglycerol + Glycerol 3-phosphate -> CMP + H+ + Phosphatidylglycerophosphate (dihexadec-9-enoyl, n-C16:1) in the cytosol. Phosphatidylglycerol synthase (n-C16:1) (EC 2.7.8.5), encoded by WP_002111336.1 or IEM_RS06410. MetaNetX MNXR69697.
- H2O + Phosphatidylglycerophosphate (dihexadec-9-enoyl, n-C16:1) -> Phosphatidylglycerol (dihexadec-9-enoyl, n-C16:1) + phosphate in the cytosol. phosphatidylglycerol phosphate phosphatase (n-C16:1) (EC 3.1.3.27), encoded by WP_002089340.1 or (IEM_RS15405 or IEM_RS11145 or IEM_RS20045). MetaNetX MNXR69685.
- CDP-1,2-dihexadec-9-enoylglycerol + L-serine -> CMP + H+ + phosphatidylserine (dihexadec-9-enoyl, n-C16:1) in the cytosol. Phosphatidylserine syntase (n-C16:1) (EC 2.7.8.8), encoded by IEM_RS01110 or WP_002158661.1 or WP_002085344.1 or IEM_RS19375. MetaNetX MNXR69816.
- H+ + phosphatidylserine (dihexadec-9-enoyl, n-C16:1) -> CO2 + phosphatidylethanolamine (dihexadec-9enoyl, n-C16:1) in the cytosol. Phosphatidylserine decarboxylase (n-C16:1) (EC 4.1.1.65), encoded by WP_002111925.1 or IEM_RS09200. MetaNetX MNXR84036.
- 1-hexadec-9-enoyl-sn-glycerol 3-phosphate + H2O -> Glycerol 3-phosphate + H+ + Hexadecenoate (n-C16:1) in the cytosol. Lysophospholipase L1 (2-acylglycerophosphotidate, n-C16:1) (EC 3.1.1.5), encoded by IEM_RS11135 or IEM_RS17470. MetaNetX MNXR80380.
- Glycerol 3-phosphate + Octadecanoyl-ACP (n-C18:0ACP) -> 1-octadecanoyl-sn-glycerol 3-phosphate + acyl carrier protein in the cytosol. glycerol-3-phosphate acyltransferase (C18:0) (EC 2.3.1.15), encoded by (WP_002109931.1 or WP_002111128.1) or (IEM_RS06760 and IEM_RS05425). MetaNetX MNXR82926.
- 1-octadecanoyl-sn-glycerol 3-phosphate + Stearoyl-CoA (n-C18:0CoA) -> CoA + 1,2-dioctadecanoyl-sn-glycerol 3-phosphate in the cytosol. stearoyl-1-acylglycerol-3-phosphate O-acyltransferase (EC 2.3.1.51), encoded by IEM_RS22480 or WP_002113389.1 or IEM_RS15690 or WP_002158013.1. MetaNetX MNXR94334.
- CTP + H+ + 1,2-dioctadecanoyl-sn-glycerol 3-phosphate -> CDP-1,2-dioctadecanoylglycerol + Diphosphate in the cytosol. CDP-diacylglycerol synthetase (n-C18:0) (EC 2.7.7.41), encoded by WP_000813576.1 or IEM_RS06605. MetaNetX MNXR82154.
- CDP-1,2-dioctadecanoylglycerol + Glycerol 3-phosphate -> CMP + H+ + Phosphatidylglycerophosphate (dioctadecanoyl, n-C18:0) in the cytosol. Phosphatidylglycerol synthase (n-C18:0) (EC 2.7.8.5), encoded by WP_002111336.1 or IEM_RS06410. MetaNetX MNXR69698.
- H2O + Phosphatidylglycerophosphate (dioctadecanoyl, n-C18:0) -> Phosphatidylglycerol (dioctadecanoyl, n-C18:0) + phosphate in the cytosol. phosphatidylglycerol phosphate phosphatase (n-C18:0) (EC 3.1.3.27), encoded by WP_002089340.1 or (IEM_RS15405 or IEM_RS11145 or IEM_RS20045). MetaNetX MNXR69686.
- CDP-1,2-dioctadecanoylglycerol + L-serine -> CMP + H+ + phosphatidylserine (dioctadecanoyl, n-C18:0) in the cytosol. Phosphatidylserine syntase (n-C18:0) (EC 2.7.8.8), encoded by IEM_RS19375 or IEM_RS01110 or WP_002158661.1 or WP_002085344.1. MetaNetX MNXR69817.
- H+ + phosphatidylserine (dioctadecanoyl, n-C18:0) -> CO2 + phosphatidylethanolamine (dioctadecanoyl, n-C18:0) in the cytosol. Phosphatidylserine decarboxylase (n-C18:0) (EC 4.1.1.65), encoded by WP_002111925.1 or IEM_RS09200. MetaNetX MNXR69806.
- H2O + 1,2-dioctadecanoyl-sn-glycerol 3-phosphate -> 1,2-Diacyl-sn-glycerol (dioctadecanoyl, n-C18:0) + phosphate in the cytosol. Phosphatidate phosphatase (n-C18:0) (EC 3.1.3.4), no gene assigned. MetaNetX MNXR94236.
- 1,2-Diacyl-sn-glycerol (dioctadecanoyl, n-C18:0) + ATP -> ADP + H+ + 1,2-dioctadecanoyl-sn-glycerol 3-phosphate in the cytosol. diacylglycerol kinase (n-C18:0) (EC 2.7.1.107), encoded by IEM_RS08990 or WP_002010051.1 or WP_002111887.1 or WP_002114097.1. MetaNetX MNXR94183.
- 1-octadecanoyl-sn-glycerol 3-phosphate + Octadecanoyl-ACP (n-C18:0ACP) -> acyl carrier protein + 1,2-dioctadecanoyl-sn-glycerol 3-phosphate in the cytosol. 1-octadecanoyl-sn-glycerol 3-phosphate O-acyltransferase (n-C18:0) (EC 2.3.1.51), encoded by IEM_RS22480 or IEM_RS15690 or WP_002113389.1 or WP_002158013.1. MetaNetX MNXR81586.
- 1-octadecanoyl-sn-glycerol 3-phosphate + H2O -> Glycerol 3-phosphate + H+ + octadecanoate (n-C18:0) in the cytosol. Lysophospholipase L1 (2-acylglycerophosphotidate, n-C18:0) (EC 3.1.1.5), encoded by IEM_RS11135 or IEM_RS17470. MetaNetX MNXR69336.
- Glycerol 3-phosphate + cis-octadec-11-enoyl-[acyl-carrier protein] (n-C18:1) -> 1-octadec-11-enoyl-sn-glycerol 3-phosphate + acyl carrier protein in the cytosol. glycerol-3-phosphate acyltransferase (C18:1) (EC 2.3.1.15), encoded by (WP_002111128.1 or WP_002109931.1) or (IEM_RS06760 and IEM_RS05425). MetaNetX MNXR82928.
- 1-octadec-11-enoyl-sn-glycerol 3-phosphate + cis-octadec-11-enoyl-[acyl-carrier protein] (n-C18:1) -> acyl carrier protein + 1,2-dioctadec-11-enoyl-sn-glycerol 3-phosphate in the cytosol. 1-octadec-7-enoyl-sn-glycerol 3-phosphate O-acyltransferase (n-C18:1) (EC 2.3.1.51), encoded by WP_002158013.1 or WP_002113389.1 or IEM_RS15690 or IEM_RS22480. MetaNetX MNXR81588.
- CTP + H+ + 1,2-dioctadec-11-enoyl-sn-glycerol 3-phosphate -> CDP-1,2-dioctadec-11-enoylglycerol + Diphosphate in the cytosol. CDP-diacylglycerol synthetase (n-C18:1) (EC 2.7.7.41), encoded by IEM_RS06605 or WP_000813576.1. MetaNetX MNXR68654.
- CDP-1,2-dioctadec-11-enoylglycerol + Glycerol 3-phosphate -> CMP + H+ + Phosphatidylglycerophosphate (dioctadec-11-enoyl, n-C18:1) in the cytosol. Phosphatidylglycerol synthase (n-C18:1) (EC 2.7.8.5), encoded by WP_002111336.1 or IEM_RS06410. MetaNetX MNXR69699.
- H2O + Phosphatidylglycerophosphate (dioctadec-11-enoyl, n-C18:1) -> Phosphatidylglycerol (dioctadec-11-enoyl, n-C18:1) + phosphate in the cytosol. phosphatidylglycerol phosphate phosphatase (n-C18:1) (EC 3.1.3.27), encoded by WP_002089340.1 or (IEM_RS15405 or IEM_RS11145 or IEM_RS20045). MetaNetX MNXR69687.
- CDP-1,2-dioctadec-11-enoylglycerol + L-serine -> CMP + H+ + phosphatidylserine (dioctadec-11-enoyl, n-C18:1) in the cytosol. Phosphatidylserine syntase (n-C18:1) (EC 2.7.8.8), encoded by WP_002158661.1 or WP_002085344.1 or IEM_RS01110 or IEM_RS19375. MetaNetX MNXR69818.
- H+ + phosphatidylserine (dioctadec-11-enoyl, n-C18:1) -> CO2 + phosphatidylethanolamine (dioctadec-11-enoyl, n-C18:1) in the cytosol. Phosphatidylserine decarboxylase (n-C18:1) (EC 4.1.1.65), encoded by WP_002111925.1 or IEM_RS09200. MetaNetX MNXR69807.
- 1-octadec-11-enoyl-sn-glycerol 3-phosphate + H2O -> Glycerol 3-phosphate + H+ + octadecenoate (n-C18:1) in the cytosol. Lysophospholipase L1 (2-acylglycerophosphotidate, n-C18:1) (EC 3.1.1.5), encoded by IEM_RS11135 or IEM_RS17470. MetaNetX MNXR69337.
- fa4coa,Anteiso-C15:0 CoA Anteisopentadecanoyl-CoA + Glycerol 3-phosphate + H+ -> 1-anteisopentadecanoyl-sn-glycerol 3-phosphate (12-methyl-tetradecanoyl, anteiso-C15) + CoA in the cytosol. anteisopentadecanoyl-glycerol-3-phosphate O-acyltransferase (EC 2.3.1.15), encoded by (WP_002111128.1 or WP_002109931.1) or (IEM_RS05425 and IEM_RS06760). MetaNetX MNXR28666.
- 1-anteisopentadecanoyl-sn-glycerol 3-phosphate (12-methyl-tetradecanoyl, anteiso-C15) + fa4coa,Anteiso-C15:0 CoA Anteisopentadecanoyl-CoA -> CoA + H+ + 1,2-dianteisopentadecanoyl-sn-glycerol 3-phosphate (12-methyl-tetradecanoyl, anteiso-C15) in the cytosol. anteisopentadecanoyl-1-acylglycerol-3-phosphate O-acyltransferase (EC 2.3.1.51), encoded by WP_002113389.1 or IEM_RS15690 or WP_002158013.1 or IEM_RS22480. MetaNetX MNXR28675.
- CTP + H+ + 1,2-dianteisopentadecanoyl-sn-glycerol 3-phosphate (12-methyl-tetradecanoyl, anteiso-C15) -> CDP-1,2-dianteisopentadecanoylglycerol (12-methyl-tetradecanoyl, anteiso-C15) + Diphosphate in the cytosol. anteisopentadecanoyl-phosphatidate cytidylyltransferase (EC 2.7.7.41), encoded by IEM_RS06605 or WP_000813576.1. MetaNetX MNXR80505.
- CDP-1,2-dianteisopentadecanoylglycerol (12-methyl-tetradecanoyl, anteiso-C15) + Glycerol 3-phosphate -> CMP + H+ + Phosphatidylglycerophosphate (12-methyl-tetradecanoyl, anteiso-C15) in the cytosol. anteisopentadecanoyl-CDPdiacylglycerolsn-glycerol-3-phosphate 3-phosphatidyltransferase (EC 2.7.8.5), encoded by WP_002111336.1 or IEM_RS06410. MetaNetX MNXR28720.
- H2O + Phosphatidylglycerophosphate (12-methyl-tetradecanoyl, anteiso-C15) -> Phosphatidylglycerol (12-methyl-tetradecanoyl, anteiso-C15) + phosphate in the cytosol. anteisopentadecanoyl-Phosphatidylglycerophosphate phosphohydrolase (EC 3.1.3.27), encoded by WP_002089340.1 or (IEM_RS15405 or IEM_RS20045 or IEM_RS11145). MetaNetX MNXR28726.
- CDP-1,2-dianteisopentadecanoylglycerol (12-methyl-tetradecanoyl, anteiso-C15) + L-serine -> CMP + H+ + Phosphatidylserine (12-methyl-tetradecanoyl, anteiso-C15) in the cytosol. anteisopentadecanoyl-CDPdiacylglycerol-serine O-phosphatidyltransferase (EC 2.7.8.8), encoded by WP_002085344.1 or WP_002158661.1 or IEM_RS01110 or IEM_RS19375. MetaNetX MNXR28687.
- H+ + Phosphatidylserine (12-methyl-tetradecanoyl, anteiso-C15) -> CO2 + Phosphatidylethanolamine (12-methyl-tetradecanoyl, anteiso-C15) in the cytosol. anteisopentadecanoyl-phosphatidylserine decarboxylase (EC 4.1.1.65), encoded by IEM_RS09200 or WP_002111925.1. MetaNetX MNXR28693.
- fa12coa,Anteiso-C17:0 CoA Anteisoheptadecanoyl-CoA + Glycerol 3-phosphate -> 1-anteisoheptadecanoyl-sn-glycerol 3-phosphate (14-methyl-hexadecanoyl, anteiso-C17) + CoA in the cytosol. anteisoheptadecanoyl-glycerol-3-phosphate O-acyltransferase (EC 2.3.1.15), encoded by (WP_002111128.1 or WP_002109931.1) or (IEM_RS06760 and IEM_RS05425). MetaNetX MNXR28663.
- 1-anteisoheptadecanoyl-sn-glycerol 3-phosphate (14-methyl-hexadecanoyl, anteiso-C17) + fa12coa,Anteiso-C17:0 CoA Anteisoheptadecanoyl-CoA -> CoA + 1,2-dianteisoheptadecanoyl-sn-glycerol 3-phosphate (14-methyl-hexadecanoyl, anteiso-C17) in the cytosol. anteisoheptadecanoyl-1-acylglycerol-3-phosphate O-acyltransferase (EC 2.3.1.51), encoded by IEM_RS15690 or WP_002113389.1 or WP_002158013.1 or IEM_RS22480. MetaNetX MNXR28671.
- CTP + H+ + 1,2-dianteisoheptadecanoyl-sn-glycerol 3-phosphate (14-methyl-hexadecanoyl, anteiso-C17) -> CDP-1,2-dianteisoheptadecanoylglycerol (14-methyl-hexadecanoyl, anteiso-C17) + Diphosphate in the cytosol. anteisoheptadecanoyl-phosphatidate cytidylyltransferase (EC 2.7.7.41), encoded by IEM_RS06605 or WP_000813576.1. MetaNetX MNXR80502.
- CDP-1,2-dianteisoheptadecanoylglycerol (14-methyl-hexadecanoyl, anteiso-C17) + Glycerol 3-phosphate -> CMP + H+ + Phosphatidylglycerophosphate (14-methyl-hexadecanoyl, anteiso-C17) in the cytosol. anteisoheptadecanoyl-CDPdiacylglycerolsn-glycerol-3-phosphate 3-phosphatidyltransferase (EC 2.7.8.5), encoded by WP_002111336.1 or IEM_RS06410. MetaNetX MNXR28717.
- H2O + Phosphatidylglycerophosphate (14-methyl-hexadecanoyl, anteiso-C17) -> Phosphatidylglycerol (14-methyl-hexadecanoyl, anteiso-C17) + phosphate in the cytosol. anteisoheptadecanoyl-Phosphatidylglycerophosphate phosphohydrolase (EC 3.1.3.27), encoded by WP_002089340.1 or (IEM_RS20045 or IEM_RS11145 or IEM_RS15405). MetaNetX MNXR28723.
- CDP-1,2-dianteisoheptadecanoylglycerol (14-methyl-hexadecanoyl, anteiso-C17) + L-serine -> CMP + H+ + Phosphatidylserine (14-methyl-hexadecanoyl, anteiso-C17) in the cytosol. anteisoheptadecanoyl-CDPdiacylglycerol-serine O-phosphatidyltransferase (EC 2.7.8.8), encoded by IEM_RS01110 or WP_002158661.1 or WP_002085344.1 or IEM_RS19375. MetaNetX MNXR28684.
- H+ + Phosphatidylserine (14-methyl-hexadecanoyl, anteiso-C17) -> CO2 + Phosphatidylethanolamine (14-methyl-hexadecanoyl, anteiso-C17) in the cytosol. anteisoheptadecanoyl-phosphatidylserine decarboxylase (EC 4.1.1.65), encoded by IEM_RS09200 or WP_002111925.1. MetaNetX MNXR28690.
- H2O + 1,2-dianteisoheptadecanoyl-sn-glycerol 3-phosphate (14-methyl-hexadecanoyl, anteiso-C17) -> 1,2-Dianteisoheptadecanoyl-sn-glycerol + phosphate in the cytosol. anteisoheptadecanoyl-phosphatidic acid phosphatase (EC 3.1.3.4), no gene assigned. MetaNetX MNXR28696.
- 1,2-Dianteisoheptadecanoyl-sn-glycerol + UDPglucose <-> H+ + Monoglucosyl-1,2 dianteisoheptadecanoylglycerol + UDP in the cytosol. anteisoheptadecanoyl-UDP-glucosyltransferase (monoglucosyl), encoded by IEM_RS23625. MetaNetX MNXR80529.
- Monoglucosyl-1,2 dianteisoheptadecanoylglycerol + UDPglucose <-> Diglucosyl-1,2 dianteisoheptadecanoylglycerol + H+ + UDP in the cytosol. anteisoheptadecanoyl-UDP-glucosyltransferase (diglucosyl), encoded by IEM_RS23625. MetaNetX MNXR80520.
- 1,2-Dianteisoheptadecanoyl-sn-glycerol + ATP -> ADP + H+ + 1,2-dianteisoheptadecanoyl-sn-glycerol 3-phosphate (14-methyl-hexadecanoyl, anteiso-C17) in the cytosol. anteisoheptadecanoyl-Diacylglycerol kinase (EC 2.7.1.107), encoded by IEM_RS08990 or WP_002114097.1 or WP_002111887.1 or WP_002010051.1. MetaNetX MNXR28711.
- Glycerol 3-phosphate + H+ + fa1coa,Iso-C14:0 CoA Isotetradecanoyl-CoA -> 1-isotetradecanoyl-sn-glycerol 3-phosphate (12-methyl-tridecanoyl, iso-C14) + CoA in the cytosol. isotetradecanoyl-glycerol-3-phosphate O-acyltransferase (EC 2.3.1.15), encoded by (WP_002109931.1 or WP_002111128.1) or (IEM_RS05425 and IEM_RS06760). MetaNetX MNXR28664.

Subsystem: Glycerophospholipid metabolism